One subsystem of Lactobacillus mucosae DSM 13345 (Tjmoutinho/Lactobacillus), a genome-scale metabolic model of Limosilactobacillus mucosae DSM 13345: 3 reactions and 2 genes.
The model file names no subsystems; reactions are grouped by the subsystem or pathway that their identifiers have in BiGG, VMH, KEGG or MetaCyc, so a group may be only a fragment of its pathway.

reaction | equation | compartment | EC | gene rule | PMID
rxn03366 | H2O + NADP + 5-(2'-Formylethyl)-4,6-dihydroxypicolinate <=> NADPH + 2 H+ + 5-(2'-Carboxyethyl)-4,6-dihydroxypicolinate | cytosol | 1.2.1.- | 1423771_._3_._peg_._1321 | -
rxn03365 | H2O + NAD + 5-(2'-Formylethyl)-4,6-dihydroxypicolinate <=> NADH + 2 H+ + 5-(2'-Carboxyethyl)-4,6-dihydroxypicolinate | cytosol | 1.2.1.- | 1423771_._3_._peg_._1321 | -
Indole-3-acetamide amidohydrolase | H2O + Indole-3-acetamide => NH3 + Indoleacetate | cytosol | 3.5.1.4 | 1423771_._3_._peg_._739 | -

Subsystem: Tryptophan metabolism